photorespiration in an organism or community that the file does not name
Subsystem of output_orthofinder_from_HS (PaulineGHG/aucomana), a genome-scale metabolic model of an organism or community that the file does not name. It holds 4 reactions and 5 genes.

1. glycerate kinase
   D-glycerate + ATP => H+ + 3-phospho-D-glycerate + ADP  (cytosol)
   Genes: (EC042_0557) or (EC042_3414)

2. serine hydroxymethyltransferase
   L-serine + a tetrahydrofolate <=> a 5,10-methylenetetrahydrofolate + glycine + H2O  (cytosol)
   Genes: EC042_2755

3. glycine cleavage system H protein
   glycine + a tetrahydrofolate + NAD+ <=> a 5,10-methylenetetrahydrofolate + ammonium + CO2 + NADH  (cytosol)
   Genes: EC042_3115

4. phosphoglycolate phosphatase
   H2O + 2-phosphoglycolate => glycolate + phosphate  (cytosol)
   Genes: EC042_3646

Genes: EC042_3115, EC042_0557, EC042_3414, EC042_2755, EC042_3646